One subsystem of OPyruModel (HelgeMonsson/MasterThesis), a genome-scale metabolic model of Escherichia coli str. K-12 substr. MG1655: 12 reactions and 14 genes.
The model file names no subsystems; reactions are grouped by the subsystem or pathway that their identifiers have in BiGG, VMH, KEGG or MetaCyc, so a group may be only a fragment of its pathway.

- D-Glucose 6-phosphate + NADP+ ⇌ 6-phospho-D-glucono-1,5-lactone + H+ + NADPH in the cytosol. Glucose 6-phosphate dehydrogenase (EC 1.1.1.363, 1.1.1.49), encoded by zwf [b1852].
- 6-phospho-D-glucono-1,5-lactone + H2O → 6-Phospho-D-gluconate + H+ in the cytosol. 6-phosphogluconolactonase (EC 3.1.1.31), encoded by pgl [b0767].
- 6-Phospho-D-gluconate → 2-Dehydro-3-deoxy-D-gluconate 6-phosphate + H2O in the cytosol. 6-phosphogluconate dehydratase (EC 4.2.1.12), encoded by edd [b1851].
- 2-Dehydro-3-deoxy-D-gluconate 6-phosphate → Glyceraldehyde 3-phosphate + Pyruvate in the cytosol. 2-dehydro-3-deoxy-phosphogluconate aldolase (EC 4.1.2.14, 4.1.2.55), encoded by eda [b1850].
- Glyceraldehyde 3-phosphate + Sedoheptulose 7-phosphate ⇌ D-Erythrose 4-phosphate + D-Fructose 6-phosphate in the cytosol. Transaldolase (EC 2.2.1.2), encoded by talB [b0008] or talA [b2464].
- Sedoheptulose 1,7-bisphosphate ⇌ Dihydroxyacetone phosphate + D-Erythrose 4-phosphate in the cytosol. Sedoheptulose 1,7-bisphosphate D-glyceraldehyde-3-phosphate-lyase (EC 4.1.2, 4.1.2.13), encoded by fbaA [b2925].
- D-Erythrose 4-phosphate + D-Xylulose 5-phosphate ⇌ D-Fructose 6-phosphate + Glyceraldehyde 3-phosphate in the cytosol. Transketolase (EC 2.2.1.1), encoded by tktA [b2935] or tktB [b2465].
- Alpha-D-Ribose 5-phosphate + D-Xylulose 5-phosphate ⇌ Glyceraldehyde 3-phosphate + Sedoheptulose 7-phosphate in the cytosol. Transketolase (EC 2.2.1.1), encoded by tktA [b2935] or tktB [b2465].
- ATP + Sedoheptulose 7-phosphate → ADP + H+ + Sedoheptulose 1,7-bisphosphate in the cytosol. Phosphofructokinase (s7p) (EC 2.7.1, 2.7.1.11), encoded by pfkA [b3916].
- 6-Phospho-D-gluconate + NADP+ → CO2 + NADPH + D-Ribulose 5-phosphate in the cytosol. Phosphogluconate dehydrogenase (EC 1.1.1.351, 1.1.1.44), encoded by gnd [b2029].
- D-Ribulose 5-phosphate ⇌ D-Xylulose 5-phosphate in the cytosol. Ribulose 5-phosphate 3-epimerase (EC 5.1.3.1), encoded by rpe [b3386].
- Alpha-D-Ribose 5-phosphate ⇌ D-Ribulose 5-phosphate in the cytosol. Ribose-5-phosphate isomerase (EC 5.3.1.6), encoded by rpiA [b2914] or rpiB [b4090].

Subsystem: Pentose phosphate pathway